# Cardiolipin Biosynthesis CL(18:2(9Z,12Z)/20:5(5Z,8Z,11Z,14Z,17Z)/18:0/20:5(5Z,8Z,11Z,14Z,17Z)) (SMP0218351)

Organism: Homo sapiens
Category: Metabolite Pathway / Metabolic

## Description
Cardiolipin (CL) is an important component of the inner mitochondrial membrane where it constitutes about 20% of the total lipid composition. It is essential for the optimal function of numerous enzymes that are involved in mitochondrial energy metabolism (Wikipedia). Cardiolipin biosynthesis occurs mainly in the mitochondria, but there also exists an alternative synthesis route for CDP-diacylglycerol that takes place in the endoplasmic reticulum. This second route may supplement this pathway. All membrane-localized enzymes are coloured dark green in the image. First, dihydroxyacetone phosphate (or glycerone phosphate) from glycolysis is used by the cytosolic enzyme glycerol-3-phosphate dehydrogenase [NAD(+)] to synthesize sn-glycerol 3-phosphate. Second, the mitochondrial outer membrane enzyme glycerol-3-phosphate acyltransferase esterifies an acyl-group to the sn-1 position of sn-glycerol 3-phosphate to form 1-acyl-sn-glycerol 3-phosphate (lysophosphatidic acid or LPA). Third, the enzyme 1-acyl-sn-glycerol-3-phosphate acyltransferase converts LPA into phosphatidic acid (PA or 1,2-diacyl-sn-glycerol 3-phosphate) by esterifying an acyl-group to the sn-2 position of the glycerol backbone. PA is then transferred to the inner mitochondrial membrane to continue cardiolipin synthesis. Fourth, magnesium-dependent phosphatidate cytidylyltransferase catalyzes the conversion of PA into CDP-diacylglycerol. Fifth, CDP-diacylglycerol--glycerol-3-phosphate 3-phosphatidyltransferase synthesizes phosphatidylglycerophosphate (PGP). Sixth, phosphatidylglycerophosphatase and protein-tyrosine phosphatase dephosphorylates PGP to form phosphatidylglycerol (PG). Last, cardiolipin synthase catalyzes the synthesis of cardiolipin by transferring a phosphatidyl group from a second CDP-diacylglycerol to PG. It requires a divalent metal cation cofactor.

## References
PMID 16678169, PMID 21173190, PMID 22409430, PMID 18238778, PMID 16460752, PMID 24549054, PMID 7772607, PMID 14702039, PMID 17974005